GCF_000154205.1_ASM15420v1_genomic (zimmmermann-kogadeeva-group/GEMsembler): Bifidobacterium shunt
Organism: an organism or community that the file does not name
35 reactions and 14 genes.

1. ATP:D-glucose 6-phosphotransferase (rxn00216_c0), EC 2.7.1.1, 2.7.1.2
   D-Glucose + ATP => H+ + ADP + D-glucose-6-phosphate  (cytosol)
   Genes: NZ_DS362234.1_57319_56342
   KEGG R00299; MetaNetX MNXR100612

2. D-glucose-6-phosphate aldose-ketose-isomerase (rxn00558_c0), EC 5.3.1.9
   D-glucose-6-phosphate <=> D-fructose-6-phosphate  (cytosol)
   Genes: NZ_DS362242.1_164379_165710
   KEGG R00771; MetaNetX MNXR106678

3. D-Fructose 6-phosphate:D-glyceraldehyde-3-phosphate glycolaldehyde transferase (rxn00785_c0), EC 2.2.1.1
   D-fructose-6-phosphate + Glyceraldehyde3-phosphate <=> D-Xylulose5-phosphate + D-Erythrose4-phosphate  (cytosol)
   Genes: NZ_DS362241.1_26096_28102
   KEGG R01067; MetaNetX MNXR106812

4. D-Ribulose-5-phosphate 3-epimerase (rxn01116_c0), EC 5.1.3.1
   D-Ribulose5-phosphate <=> D-Xylulose5-phosphate  (cytosol)
   Genes: NZ_DS362247.1_295562_296194
   KEGG R01529; MetaNetX MNXR104083

5. Sedoheptulose-7-phosphate:D-glyceraldehyde-3-phosphate glycolaldehyde transferase (rxn01200_c0), EC 2.2.1.1
   Glyceraldehyde3-phosphate + Sedoheptulose7-phosphate <=> ribose-5-phosphate + D-Xylulose5-phosphate  (cytosol)
   Genes: NZ_DS362241.1_26096_28102
   MetaNetX MNXR107105

6. D-ribose-5-phosphate aldose-ketose-isomerase (rxn00777_c0), EC 5.3.1.6
   ribose-5-phosphate <=> D-Ribulose5-phosphate  (cytosol)
   MetaNetX MNXR106809

7. D-ribose-5-phosphate aldose-ketose-isomerase (rxn15114_c0), EC 5.3.1.6
   alpha-D-Ribose 5-phosphate <=> D-Ribulose5-phosphate  (cytosol)

8. sedoheptulose-7-phosphate:D-glyceraldehyde-3-phosphate glycolaldehydetransferase (rxn04443_c0), EC 2.2.1.1
   ribose-5-phosphate + Aminofructose 6-phosphate <=> Sedoheptulose7-phosphate + Iminoerythrose 4-phosphate  (cytosol)
   Genes: NZ_DS362241.1_26096_28102
   MetaNetX MNXR110376

9. sedoheptulose-7-phosphate:D-glyceraldehyde-3-phosphate glyceronetransferase (rxn01333_c0), EC 2.2.1.2
   Glyceraldehyde3-phosphate + Sedoheptulose7-phosphate <=> D-fructose-6-phosphate + D-Erythrose4-phosphate  (cytosol)
   Genes: NZ_DS362240.1_155664_156314
   KEGG R08575; MetaNetX MNXR112107

10. beta-D-Glucose 6-phosphate ketol-isomerase (rxn02380_c0), EC 5.3.1.9
   beta-D-Glucose 6-phosphate <=> D-fructose-6-phosphate  (cytosol)
   Genes: NZ_DS362242.1_164379_165710

11. beta-D-Fructose 6-phosphate:D-glyceraldehyde-3-phosphate glycolaldehyde transferase (rxn15271_c0), EC 2.2.1.1
   Glyceraldehyde3-phosphate + 6-O-phosphonato-beta-D-fructofuranose <=> D-Xylulose5-phosphate + D-Erythrose4-phosphate  (cytosol)
   Genes: NZ_DS362241.1_26096_28102

12. D-xylulose-5-phosphate:thiamin diphosphate glycolaldehydetransferase (rxn04676_c0), EC 2.2.1.3
   TPP + D-Xylulose5-phosphate <=> Glyceraldehyde3-phosphate + 2-(1,2-Dihydroxyethyl)-TPP  (cytosol)
   Genes: NZ_DS362241.1_26096_28102
   KEGG R06861; MetaNetX MNXR110598

13. D-Glyceraldehyde-3-phosphate:NAD+ oxidoreductase(phosphorylating) (rxn00781_c0), EC 1.2.1.12
   Phosphate + NAD + Glyceraldehyde3-phosphate <=> H+ + NADH + 1,3-Bisphospho-D-glycerate  (cytosol)
   Genes: NZ_DS362220.1_21258_22247
   KEGG R01061; MetaNetX MNXR100040

14. ATP:3-phospho-D-glycerate 1-phosphotransferase (rxn01100_c0), EC 2.7.2.3
   ATP + 3-Phosphoglycerate <=> ADP + 1,3-Bisphospho-D-glycerate  (cytosol)
   Genes: NZ_DS362240.1_137957_136692
   KEGG R01512; MetaNetX MNXR102538

15. Sedoheptulose-7-phosphate:D-glyceraldehyde-3-phosphate glycolaldehyde transferase (rxn15228_c0), EC 2.2.1.1
   Glyceraldehyde3-phosphate + Sedoheptulose7-phosphate <=> D-Xylulose5-phosphate + alpha-D-Ribose 5-phosphate  (cytosol)
   Genes: NZ_DS362241.1_26096_28102

16. sedoheptulose-7-phosphate:D-glyceraldehyde-3-phosphate glycolaldehydetransferase (rxn15630_c0), EC 2.2.1.1
   Aminofructose 6-phosphate + alpha-D-Ribose 5-phosphate <=> Sedoheptulose7-phosphate + Iminoerythrose 4-phosphate  (cytosol)
   Genes: NZ_DS362241.1_26096_28102

17. D-Sedoheptulose-7-phosphate:thiamin diphosphate glycolaldehydetransferase (rxn04678_c0), EC 2.2.1.1
   TPP + Sedoheptulose7-phosphate <=> ribose-5-phosphate + 2-(1,2-Dihydroxyethyl)-TPP  (cytosol)
   Genes: NZ_DS362241.1_26096_28102
   MetaNetX MNXR110600

18. D-Sedoheptulose-7-phosphate:thiamin diphosphate glycolaldehydetransferase (rxn15640_c0), EC 2.2.1.1
   TPP + Sedoheptulose7-phosphate <=> 2-(1,2-Dihydroxyethyl)-TPP + alpha-D-Ribose 5-phosphate  (cytosol)
   Genes: NZ_DS362241.1_26096_28102

19. alpha-D-Glucose 6-phosphate ketol-isomerase (rxn01977_c0), EC 5.3.1.9
   D-glucose-6-phosphate <=> beta-D-Glucose 6-phosphate  (cytosol)
   Genes: NZ_DS362242.1_164379_165710

20. ATP:acetate phosphotransferase (rxn00225_c0), EC 2.7.2.1
   ATP + Acetate <=> ADP + Acetylphosphate  (cytosol)
   Genes: NZ_DS362233.1_6345_5152
   KEGG R00315; MetaNetX MNXR95269

21. 2-phospho-D-glycerate hydro-lyase (phosphoenolpyruvate-forming) (rxn00459_c0), EC 4.2.1.11
   2-Phospho-D-glycerate <=> H2O + Phosphoenolpyruvate  (cytosol)
   Genes: NZ_DS362241.1_147813_149093 or NZ_DS362249.1_208053_209306
   KEGG R00658; MetaNetX MNXR97932

22. ATP:pyruvate 2-O-phosphotransferase (rxn00148_c0), EC 2.7.1.40
   H+ + ADP + Phosphoenolpyruvate => Pyruvate + ATP  (cytosol)
   Genes: NZ_DS362248.1_325996_324602
   KEGG R00200; MetaNetX MNXR103371

23. GTP:pyruvate 2-O-phosphotransferase (rxn00304_c0), EC 2.7.1.40
   H+ + Phosphoenolpyruvate + GDP => Pyruvate + GTP  (cytosol)
   Genes: NZ_DS362248.1_325996_324602
   KEGG R00430; MetaNetX MNXR100460

24. CTP:pyruvate 2-O-phosphotransferase (rxn00411_c0), EC 2.7.1.40
   H+ + Phosphoenolpyruvate + CDP => Pyruvate + CTP  (cytosol)
   Genes: NZ_DS362248.1_325996_324602
   KEGG R00572; MetaNetX MNXR103373

25. UTP:pyruvate 2-O-phosphotransferase (rxn00460_c0), EC 2.7.1.40
   H+ + UDP + Phosphoenolpyruvate => Pyruvate + UTP  (cytosol)
   Genes: NZ_DS362248.1_325996_324602
   KEGG R00659; MetaNetX MNXR103372

26. ITP:pyruvate 2-O-phosphotransferase (rxn00517_c0), EC 2.7.1.40
   H+ + Phosphoenolpyruvate + IDP => Pyruvate + ITP  (cytosol)
   Genes: NZ_DS362248.1_325996_324602
   KEGG R00724; MetaNetX MNXR103374

27. dATP:pyruvate 2-O-phosphotransferase (rxn00840_c0), EC 2.7.1.40
   H+ + Phosphoenolpyruvate + dADP => Pyruvate + dATP  (cytosol)
   Genes: NZ_DS362248.1_325996_324602
   KEGG R01138; MetaNetX MNXR97145

28. dGTP:pyruvate 2-O-phosphotransferase (rxn01354_c0), EC 2.7.1.40
   H+ + Phosphoenolpyruvate + dGDP => Pyruvate + dGTP  (cytosol)
   Genes: NZ_DS362248.1_325996_324602
   KEGG R01858; MetaNetX MNXR95613

29. NTP:pyruvate O2-phosphotransferase (rxn01667_c0), EC 2.7.1.40
   H+ + Phosphoenolpyruvate + NDP => Pyruvate + NTP  (cytosol)
   Genes: NZ_DS362248.1_325996_324602
   KEGG R02320; MetaNetX MNXR107441

30. 2-Phospho-D-glycerate 2,3-phosphomutase (rxn01106_c0), EC 5.4.2.12
   2-Phospho-D-glycerate <=> 3-Phosphoglycerate  (cytosol)
   Genes: NZ_DS362238.1_102359_103093 or NZ_DS362243.1_15340_16077 or NZ_DS362248.1_132331_130823
   KEGG R01518; MetaNetX MNXR102547

31. ATP:beta-D-glucose 6-phosphotransferase (rxn01169_c0), EC 2.7.1.1, 2.7.1.2
   beta-D-Glucose + ATP => H+ + ADP + beta-D-Glucose 6-phosphate  (cytosol)
   Genes: NZ_DS362234.1_57319_56342
   KEGG R01600; MetaNetX MNXR107081

32. 3-Phospho-D-erythronate hydro-lyase (rxn02936_c0), EC 4.2.1.11
   3-Phospho-D-erythronate <=> H2O + Phosphoenol-4-deoxy-3-tetrulosonate  (cytosol)
   Genes: NZ_DS362241.1_147813_149093 or NZ_DS362249.1_208053_209306
   KEGG R04206; MetaNetX MNXR108733

33. ATP:alpha-D-glucose 6-phosphotransferase (rxn15249_c0), EC 2.7.1.1, 2.7.1.2
   ATP + ALPHA-D-GLUCOSE => H+ + ADP + 6-O-phosphonato-alpha-D-glucopyranose  (cytosol)
   Genes: NZ_DS362234.1_57319_56342

34. alpha-D-Glucose 6-phosphate ketol-isomerase (rxn15364_c0), EC 5.3.1.9
   6-O-phosphonato-alpha-D-glucopyranose <=> 6-O-phosphonato-beta-D-fructofuranose  (cytosol)
   Genes: NZ_DS362242.1_164379_165710

35. Ribulose Phosphate 3 Epimerase (rxn33862_c0), EC 5.1.3.1
   L-ribulose-5-phosphate <=> L-Xylulose 5-phosphate  (cytosol)
   Genes: NZ_DS362247.1_295562_296194